One subsystem of Lactobacillus ingluviei str. Autruche 4 (Tjmoutinho/Lactobacillus), a genome-scale metabolic model of Limosilactobacillus ingluviei str. Autruche 4: 9 reactions and 12 genes.
The model file names no subsystems; reactions are grouped by the subsystem or pathway that their identifiers have in BiGG, VMH, KEGG or MetaCyc, so a group may be only a fragment of its pathway.

- Acetyl-CoA + L-Serine -> CoA + O-Acetyl-L-serine in the cytosol. acetyl-CoA:L-serine O-acetyltransferase (EC 2.3.1.30), encoded by 1203076_._3_._peg_._1219.
- H2S + O-Acetyl-L-serine -> Acetate + L-Cysteine in the cytosol. O3-acetyl-L-serine:hydrogen-sulfide 2-amino-2-carboxyethyltransferase (EC 2.5.1.47, 2.5.1.65), encoded by 1203076_._3_._peg_._410.
- H2O + L-Cysteine -> NH3 + Pyruvate + H+ + H2S in the cytosol. L-Cysteine hydrogen-sulfide-lyase (deaminating; pyruvate-forming) (EC 4.1.99.1, 4.4.1.1, 4.4.1.28), encoded by 1203076_._3_._peg_._407 or 1203076_._3_._peg_._1024.
- H2O + 5-Methylthioadenosine <-> Adenine + 5-Methylthio-D-ribose in the cytosol. Methylthioadenosine methylthioribohydrolase (EC 3.2.2.16, 3.2.2.9), encoded by 1203076_._3_._peg_._33 and 1203076_._3_._peg_._33.
- H2O + S-Adenosyl-homocysteine <-> Adenine + S-Ribosylhomocysteine in the cytosol. S-Adenosyl-L-homocysteine homocysteinylribohydrolase (EC 3.2.2.9), encoded by 1203076_._3_._peg_._33 and 1203076_._3_._peg_._33.
- NAD + 3-Mercaptolactate <-> NADH + H+ + Mercaptopyruvate in the cytosol. 3-Mercaptolactate:NAD+ oxidoreductase (EC 1.1.1.27), encoded by 1203076_._3_._peg_._339 or 1203076_._3_._peg_._529 or 1203076_._3_._peg_._682 or 1203076_._3_._peg_._73.
- L-Glutamate + 4-methylthio 2-oxobutyrate <-> 2-Oxoglutarate + L-Methionine in the cytosol. 2-keto-4-methylthiobutyrate transamination (EC 2.6.1.5, 2.6.1.57), encoded by 1203076_._3_._peg_._1110.
- H2O + ATP + L-Methionine -> Phosphate + PPi + S-Adenosyl-L-methionine + H+ in the cytosol. ATP:L-methionine S-adenosyltransferase (EC 2.5.1.6), encoded by 1203076_._3_._peg_._172.
- Succinyl-CoA + L-Homoserine -> CoA + O-Succinyl-L-homoserine in the cytosol. Succinyl-CoA:L-homoserine O-succinyltransferase (EC 2.3.1.46), encoded by 1203076_._3_._peg_._411.

Subsystem: Cysteine and methionine metabolism